One subsystem of Lactobacillus animalis KCTC 3501 (Tjmoutinho/Lactobacillus), a genome-scale metabolic model of Ligilactobacillus animalis KCTC 3501 = DSM 20602: 18 reactions and 5 genes.
The model file names no subsystems; reactions are grouped by the subsystem or pathway that their identifiers have in BiGG, VMH, KEGG or MetaCyc, so a group may be only a fragment of its pathway.

1. Dodecanoyl-[acyl-carrier protein]:malonyl-CoA C-acyltransferase(decarboxylating, oxoacyl- and enoyl-reducing), EC 1.3.1.9, 2.3.1.86
   NADH + 2 H+ + (2E)-Dodecenoyl-[acp] → NAD + Dodecanoyl-ACP  (cytosol)
   Genes: 930942_._3_._peg_._596

2. dodecanoyl-[acyl-carrier-protein]:malonyl-[acyl-carrier-protein] C-acyltransferase (decarboxylating), EC 2.3.1.179, 2.3.1.180, 2.3.1.41
   Dodecanoyl-ACP + Malonyl-acyl-carrierprotein- → CO2 + 3-oxotetradecanoyl-acp + ACP  (cytosol)
   Genes: (930942_._3_._peg_._536 or 930942_._3_._peg_._586) and 930942_._3_._peg_._590

3. [Acyl-carrier-protein] acetyltransferase
   CoA + H+ + hexadecanoyl-acp ⇌ Palmitoyl-CoA + ACP  (cytosol)
   Genes: 930942_._3_._peg_._588

4. Malonyl-CoA:[acyl-carrier-protein] S-malonyltransferase, EC 2.3.1.39, 2.3.1.85, 2.3.1.86
   H+ + Malonyl-CoA + ACP ⇌ CoA + Malonyl-acyl-carrierprotein-  (cytosol)
   Genes: 930942_._3_._peg_._588

5. butyryl-[acyl-carrier protein]:malonyl-[acyl-carrier-protein] C-acyltransferase (decarboxylating), EC 2.3.1.179, 2.3.1.180, 2.3.1.41
   Butyryl-ACP + Malonyl-acyl-carrierprotein- → CO2 + 3-Oxohexanoyl-[acp] + ACP  (cytosol)
   Genes: (930942_._3_._peg_._536 or 930942_._3_._peg_._586) and 930942_._3_._peg_._590

6. acetyl-CoA:[acyl-carrier-protein] S-acetyltransferase, EC 2.3.1.179, 2.3.1.180, 2.3.1.38
   Acetyl-CoA + ACP ⇌ CoA + Acetyl-ACP  (cytosol)
   Genes: (930942_._3_._peg_._536 or 930942_._3_._peg_._586) and 930942_._3_._peg_._590

7. Acyl-[acyl-carrier-protein]:malonyl-[acyl-carrier-protein] C-acyltransferase (decarboxylating), EC 2.3.1.179, 2.3.1.180, 2.3.1.41
   Malonyl-acyl-carrierprotein- + Acetyl-ACP → CO2 + Acetoacetyl-ACP + ACP  (cytosol)
   Genes: (930942_._3_._peg_._536 or 930942_._3_._peg_._586) and 930942_._3_._peg_._590

8. hexanoyl-[acyl-carrier protein]:malonyl-[acyl-carrier-protein] C-acyltransferase (decarboxylating), EC 2.3.1.179, 2.3.1.180, 2.3.1.41
   H+ + Hexanoyl-ACP + Malonyl-acyl-carrierprotein- → CO2 + 3-oxooctanoyl-acp + ACP  (cytosol)
   Genes: (930942_._3_._peg_._536 or 930942_._3_._peg_._586) and 930942_._3_._peg_._590

9. Decanoyl-[acyl-carrier protein]:malonyl-[acyl-carrier-protein] C-acyltransferase (decarboxylating), EC 2.3.1.179, 2.3.1.180, 2.3.1.41
   Decanoyl-ACP + Malonyl-acyl-carrierprotein- → CO2 + 3-oxododecanoyl-acp + ACP  (cytosol)
   Genes: (930942_._3_._peg_._536 or 930942_._3_._peg_._586) and 930942_._3_._peg_._590

10. Tetradecanoyl-[acyl-carrier protein]:malonyl-[acyl-carrier-protein] C-acyltransferase (decarboxylating), EC 2.3.1.179, 2.3.1.180, 2.3.1.41
   Myristoyl-ACP + Malonyl-acyl-carrierprotein- → CO2 + 3-oxohexadecanoyl-acp + ACP  (cytosol)
   Genes: (930942_._3_._peg_._536 or 930942_._3_._peg_._586) and 930942_._3_._peg_._590

11. Octanoyl-[acyl-carrier protein]:malonyl-[acyl-carrier-protein] C-acyltransferase (decarboxylating), EC 2.3.1.179, 2.3.1.180, 2.3.1.41
   Octanoyl-ACP + Malonyl-acyl-carrierprotein- → CO2 + 3-oxodecanoyl-acp + ACP  (cytosol)
   Genes: (930942_._3_._peg_._536 or 930942_._3_._peg_._586) and 930942_._3_._peg_._590

12. Decanoyl-[acyl-carrier protein]:malonyl-CoA C-acyltransferase(decarboxylating, oxoacyl- and enoyl-reducing), EC 1.3.1.9, 2.3.1.86
   NADH + 2 H+ + (2E)-Decenoyl-[acp] → NAD + Decanoyl-ACP  (cytosol)
   Genes: 930942_._3_._peg_._596

13. Butyryl-[acyl-carrier protein]:malonyl-CoA C-acyltransferase(decarboxylating, oxoacyl- and enoyl-reducing), EC 1.3.1.9, 2.3.1.86
   NADH + 2 H+ + But-2-enoyl-[acyl-carrier protein] → NAD + Butyryl-ACP  (cytosol)
   Genes: 930942_._3_._peg_._596

14. rxn07579, EC 1.3.1.-, 1.3.1.9
   NADH + H+ + (2E)-Octadecenoyl-[acp] ⇌ NAD + Stearoyl-[acyl-carrier protein]  (cytosol)
   Genes: 930942_._3_._peg_._596

15. Octanoyl-[acyl-carrier protein]:malonyl-CoA C-acyltransferase(decarboxylating, oxoacyl- and enoyl-reducing), EC 1.3.1.9, 2.3.1.86
   NADH + H+ + (2E)-Octenoyl-[acp] → NAD + Octanoyl-ACP  (cytosol)
   Genes: 930942_._3_._peg_._596

16. Hexadecanoyl-[acyl-carrier protein]:malonyl-CoA C-acyltransferase(decarboxylating, oxoacyl- and enoyl-reducing), EC 1.3.1.9, 2.3.1.86
   NADH + H+ + (2E)-Hexadecenoyl-[acp] → NAD + hexadecanoyl-acp  (cytosol)
   Genes: 930942_._3_._peg_._596

17. Tetradecanoyl-[acyl-carrier protein]:malonyl-CoA C-acyltransferase(decarboxylating, oxoacyl- and enoyl-reducing), EC 1.3.1.9, 2.3.1.86
   NADH + 2 H+ + (2E)-Tetradecenoyl-[acp] → NAD + Myristoyl-ACP  (cytosol)
   Genes: 930942_._3_._peg_._596

18. Hexanoyl-[acyl-carrier protein]:malonyl-CoA C-acyltransferase(decarboxylating, oxoacyl- and enoyl-reducing), EC 1.3.1.9, 2.3.1.86
   NADH + H+ + (2E)-Hexenoyl-[acp] → NAD + Hexanoyl-ACP  (cytosol)
   Genes: 930942_._3_._peg_._596

Subsystem: Fatty acid biosynthesis